bin77.mdl (vicru93/Community-scale-metabolic-modelling-in-AD): Streptomycin biosynthesis
Organism: an organism or community that the file does not name
5 reactions and 10 genes.
The model file names no subsystems; reactions are grouped by the subsystem or pathway that their identifiers have in BiGG, VMH, KEGG or MetaCyc, so a group may be only a fragment of its pathway.

reaction | equation | compartment | EC | gene rule | PMID
rxn01675_c0: dTTP:alpha-D-glucose-1-phosphate thymidylyltransferase | Glucose-1-phosphate + TTP → PPi + dTDPglucose | cytosol | 2.7.7.24 | bin77.fa_assembly.RAST.CDS.1537_mRNA and bin77.fa_assembly.RAST.CDS.1537 | -
rxn01997_c0: dTDPglucose 4,6-hydro-lyase | dTDPglucose → H2O + dTDP-4-oxo-6-deoxy-D-glucose | cytosol | 4.2.1.46 | bin77.fa_assembly.RAST.CDS.1540_mRNA and bin77.fa_assembly.RAST.CDS.1540 | -
rxn02000_c0: dTDP-4-dehydro-6-deoxy-D-glucose 3,5-epimerase | dTDP-4-oxo-6-deoxy-D-glucose ⇌ dTDP-4-oxo-L-rhamnose | cytosol | 5.1.3.13 | bin77.fa_assembly.RAST.CDS.1538_mRNA and bin77.fa_assembly.RAST.CDS.1538 | -
rxn02003_c0: dTDP-6-deoxy-L-mannose:NADP+ 4-oxidoreductase | NADP + dTDP-rhamnose ⇌ NADPH + H+ + dTDP-4-oxo-L-rhamnose | cytosol | 1.1.1.133 | bin77.fa_assembly.RAST.CDS.1539 and bin77.fa_assembly.RAST.CDS.1539_mRNA | -
rxn00216_c0: ATP:D-glucose 6-phosphotransferase | ATP + D-Glucose ⇌ ADP + H+ + D-glucose-6-phosphate | cytosol | 2.7.1.1, 2.7.1.2 | bin77.fa_assembly.RAST.CDS.799 and bin77.fa_assembly.RAST.CDS.799_mRNA | -

Genes: bin77.fa_assembly.RAST.CDS.1538_mRNA, bin77.fa_assembly.RAST.CDS.1538, bin77.fa_assembly.RAST.CDS.1540_mRNA, bin77.fa_assembly.RAST.CDS.1540, bin77.fa_assembly.RAST.CDS.1537_mRNA, bin77.fa_assembly.RAST.CDS.1537, bin77.fa_assembly.RAST.CDS.799, bin77.fa_assembly.RAST.CDS.799_mRNA, bin77.fa_assembly.RAST.CDS.1539, bin77.fa_assembly.RAST.CDS.1539_mRNA